One subsystem of ecoli (jotech/gapseq), a genome-scale metabolic model of an organism or community that the file does not name: 33 reactions and 13 genes.

reaction | equation | compartment | EC | gene rule | PMID
D-Fructose 1-phosphate D-glyceraldehyde-3-phosphate-lyase | D-fructose-1-phosphate ⇌ Glycerone-phosphate + D-Glyceraldehyde | cytosol | 4.1.2.13 | NP_416599.2 or NP_416600.4 or NP_417400.1 or NP_417606.1 | -
D-fructose-1,6-bisphosphate D-glyceraldehyde-3-phosphate-lyase (glycerone-phosphate-forming) | D-fructose-1,6-bisphosphate ⇌ Glycerone-phosphate + Glyceraldehyde3-phosphate | cytosol | 4.1.2.13 | NP_416599.2 or NP_416600.4 or NP_417400.1 or NP_417606.1 | -
Sedoheptulose 1,7-bisphosphate D-glyceraldehyde-3-phosphate-lyase | Sedoheptulose 1,7-bisphosphate ⇌ Glycerone-phosphate + D-Erythrose4-phosphate | cytosol | 4.1.2.13 | NP_416599.2 or NP_416600.4 or NP_417400.1 or NP_417606.1 | -
beta-D-fructose-1,6-bisphosphate D-glyceraldehyde-3-phosphate-lyase (glycerone-phosphate-forming) | 1,6-di-O-phosphonato-beta-D-fructofuranose ⇌ Glycerone-phosphate + Glyceraldehyde3-phosphate | cytosol | 4.1.2.13 | NP_416599.2 or NP_416600.4 or NP_417400.1 or NP_417606.1 | -
D-Fructose 6-phosphate:D-glyceraldehyde-3-phosphate glycolaldehyde transferase | D-fructose-6-phosphate + Glyceraldehyde3-phosphate ⇌ D-Xylulose5-phosphate + D-Erythrose4-phosphate | cytosol | 2.2.1.1 | NP_416960.1 or YP_026188.1 | -
D-Ribulose-5-phosphate 3-epimerase | D-Ribulose5-phosphate ⇌ D-Xylulose5-phosphate | cytosol | 5.1.3.1 | NP_417845.1 | -
Sedoheptulose-7-phosphate:D-glyceraldehyde-3-phosphate glycolaldehyde transferase | Glyceraldehyde3-phosphate + Sedoheptulose7-phosphate ⇌ ribose-5-phosphate + D-Xylulose5-phosphate | cytosol | 2.2.1.1 | NP_416960.1 or YP_026188.1 | -
D-ribose-5-phosphate aldose-ketose-isomerase | ribose-5-phosphate ⇌ D-Ribulose5-phosphate | cytosol | 5.3.1.6 | NP_417389.1 or NP_418514.1 | -
D-ribose-5-phosphate aldose-ketose-isomerase | alpha-D-Ribose 5-phosphate ⇌ D-Ribulose5-phosphate | cytosol | 5.3.1.6 | NP_417389.1 or NP_418514.1 | -
sedoheptulose-7-phosphate:D-glyceraldehyde-3-phosphate glycolaldehydetransferase | ribose-5-phosphate + Aminofructose 6-phosphate ⇌ Sedoheptulose7-phosphate + Iminoerythrose 4-phosphate | cytosol | 2.2.1.1 | NP_416960.1 or YP_026188.1 | -
sedoheptulose-7-phosphate:D-glyceraldehyde-3-phosphate glyceronetransferase | Glyceraldehyde3-phosphate + Sedoheptulose7-phosphate ⇌ D-fructose-6-phosphate + D-Erythrose4-phosphate | cytosol | 2.2.1.2 | NP_414549.1 or NP_416959.1 | -
ATP:D-fructose-6-phosphate 1-phosphotransferase | ATP + D-fructose-6-phosphate → H+ + ADP + D-fructose-1,6-bisphosphate | cytosol | 2.7.1.11 | NP_416237.3 or NP_418351.1 | -
CTP:D-fructose-6-phosphate 1-phosphotransferase | CTP + D-fructose-6-phosphate → H+ + CDP + D-fructose-1,6-bisphosphate | cytosol | 2.7.1.11 | NP_416237.3 or NP_418351.1 | -
UTP:D-fructose-6-phosphate 1-phosphotransferase | UTP + D-fructose-6-phosphate → H+ + UDP + D-fructose-1,6-bisphosphate | cytosol | 2.7.1.11 | NP_416237.3 or NP_418351.1 | -
ITP:D-fructose-6-phosphate 1-phosphotransferase | ITP + D-fructose-6-phosphate → H+ + IDP + D-fructose-1,6-bisphosphate | cytosol | 2.7.1.11 | NP_416237.3 or NP_418351.1 | -
beta-D-Fructose 6-phosphate:D-glyceraldehyde-3-phosphate glycolaldehyde transferase | Glyceraldehyde3-phosphate + 6-O-phosphonato-beta-D-fructofuranose ⇌ D-Xylulose5-phosphate + D-Erythrose4-phosphate | cytosol | 2.2.1.1 | NP_416960.1 or YP_026188.1 | -
D-xylulose-5-phosphate:thiamin diphosphate glycolaldehydetransferase | TPP + D-Xylulose5-phosphate ⇌ Glyceraldehyde3-phosphate + 2-(1,2-Dihydroxyethyl)-TPP | cytosol | 2.2.1.1 | NP_416960.1 or YP_026188.1 | -
Sedoheptulose-7-phosphate:D-glyceraldehyde-3-phosphate glycolaldehyde transferase | Glyceraldehyde3-phosphate + Sedoheptulose7-phosphate ⇌ D-Xylulose5-phosphate + alpha-D-Ribose 5-phosphate | cytosol | 2.2.1.1 | NP_416960.1 or YP_026188.1 | -
sedoheptulose-7-phosphate:D-glyceraldehyde-3-phosphate glycolaldehydetransferase | Aminofructose 6-phosphate + alpha-D-Ribose 5-phosphate ⇌ Sedoheptulose7-phosphate + Iminoerythrose 4-phosphate | cytosol | 2.2.1.1 | NP_416960.1 or YP_026188.1 | -
ATP:Sedoheptulose 7-phosphate 1-phosphotransferase | ATP + Sedoheptulose7-phosphate → H+ + ADP + Sedoheptulose 1,7-bisphosphate | cytosol | 2.7.1.11 | NP_416237.3 or NP_418351.1 | -
CTP:Sedoheptulose 7-phosphate 1-phosphotransferase | CTP + Sedoheptulose7-phosphate → H+ + CDP + Sedoheptulose 1,7-bisphosphate | cytosol | 2.7.1.11 | NP_416237.3 or NP_418351.1 | -
UTP:Sedoheptulose 7-phosphate 1-phosphotransferase | UTP + Sedoheptulose7-phosphate → H+ + UDP + Sedoheptulose 1,7-bisphosphate | cytosol | 2.7.1.11 | NP_416237.3 or NP_418351.1 | -
ITP:Sedoheptulose 7-phosphate 1-phosphotransferase | ITP + Sedoheptulose7-phosphate → H+ + IDP + Sedoheptulose 1,7-bisphosphate | cytosol | 2.7.1.11 | NP_416237.3 or NP_418351.1 | -
D-Sedoheptulose-7-phosphate:thiamin diphosphate glycolaldehydetransferase | TPP + Sedoheptulose7-phosphate ⇌ ribose-5-phosphate + 2-(1,2-Dihydroxyethyl)-TPP | cytosol | 2.2.1.1 | NP_416960.1 or YP_026188.1 | -
D-Sedoheptulose-7-phosphate:thiamin diphosphate glycolaldehydetransferase | TPP + Sedoheptulose7-phosphate ⇌ 2-(1,2-Dihydroxyethyl)-TPP + alpha-D-Ribose 5-phosphate | cytosol | 2.2.1.1 | NP_416960.1 or YP_026188.1 | -
ATP:D-tagatose-6-phosphate 1-phosphotransferase | ATP + D-Tagatose 6-phosphate → H+ + ADP + D-Tagatose 1,6-biphosphate | cytosol | 2.7.1.11 | NP_416237.3 or NP_418351.1 | -
CTP:D-Tagatose 6-phosphate 1-phosphotransferase | CTP + D-Tagatose 6-phosphate → H+ + CDP + D-Tagatose 1,6-biphosphate | cytosol | 2.7.1.11 | NP_416237.3 or NP_418351.1 | -
UTP:D-Tagatose 6-phosphate 1-phosphotransferase | UTP + D-Tagatose 6-phosphate → H+ + UDP + D-Tagatose 1,6-biphosphate | cytosol | 2.7.1.11 | NP_416237.3 or NP_418351.1 | -
ITP:D-Tagatose 6-phosphate 1-phosphotransferase | ITP + D-Tagatose 6-phosphate → H+ + IDP + D-Tagatose 1,6-biphosphate | cytosol | 2.7.1.11 | NP_416237.3 or NP_418351.1 | -
CTP:D-fructose-6-phosphate 1-phosphotransferase | CTP + 6-O-phosphonato-beta-D-fructofuranose → H+ + CDP + 1,6-di-O-phosphonato-beta-D-fructofuranose | cytosol | 2.7.1.11 | NP_416237.3 or NP_418351.1 | -
UTP:D-fructose-6-phosphate 1-phosphotransferase | UTP + 6-O-phosphonato-beta-D-fructofuranose → H+ + UDP + 1,6-di-O-phosphonato-beta-D-fructofuranose | cytosol | 2.7.1.11 | NP_416237.3 or NP_418351.1 | -
ITP:D-fructose-6-phosphate 1-phosphotransferase | ITP + 6-O-phosphonato-beta-D-fructofuranose → H+ + IDP + 1,6-di-O-phosphonato-beta-D-fructofuranose | cytosol | 2.7.1.11 | NP_416237.3 or NP_418351.1 | -
ATP:D-fructose-6-phosphate 1-phosphotransferase | ATP + 6-O-phosphonato-beta-D-fructofuranose → H+ + ADP + 1,6-di-O-phosphonato-beta-D-fructofuranose | cytosol | 2.7.1.11 | NP_416237.3 or NP_418351.1 | -

Genes: NP_416237.3, NP_418351.1, NP_417389.1, NP_418514.1, NP_416960.1, YP_026188.1, NP_416599.2, NP_416600.4, NP_417400.1, NP_417606.1, NP_417845.1, NP_414549.1, NP_416959.1

Subsystem: formaldehyde assimilation II (assimilatory RuMP Cycle)